Organism: Homo sapiens
Category: Metabolic

Description:
A triglyceride (TG, triacylglycerol, TAG, or triacylglyceride) is an ester derived from glycerol and three fatty acids. Triglycerides are the main constituents of body fat in humans and other animals, as well as vegetable fat. They are also present in the blood to enable the bidirectional transference of adipose fat and blood glucose from the liver, and are a major component of human skin oils. (Wikipedia) De novo biosynthesis of triglycerides is also known as the phosphatidic acid pathway, and it is mainly associated with the liver and adipose tissue. All membrane-localized enzymes are coloured dark green in the image. First, dihydroxyacetone phosphate (or glycerone phosphate) from glycolysis is used by the cytosolic enzyme glycerol-3-phosphate dehydrogenase [NAD(+)] to synthesize sn-glycerol 3-phosphate. Second, the mitochondrial outer membrane enzyme glycerol-3-phosphate acyltransferase esterifies an acyl-group to the sn-1 position of sn-glycerol 3-phosphate to form 1-acyl-sn-glycerol 3-phosphate (lysophosphatidic acid or LPA). The next three steps are localized to the endoplasmic reticulum membrane. The enzyme 1-acyl-sn-glycerol-3-phosphate acyltransferase converts LPA into phosphatidic acid (1,2-diacyl-sn-glycerol 3-phosphate) by esterifying an acyl-group to the sn-2 position of the glycerol backbone. Next, magnesium-dependent phosphatidate phosphatase catalyzes the conversion of phosphatidic acid into diacylglycerol. Last, the enzyme diacylglycerol O-acyltransferase synthesizes triacylglycerol from diacylglycerol and a fatty acyl-CoA.

Reactions:
1. NADH + Dihydroxyacetone phosphate + Hydrogen Ion => NAD + Glycerol 3-phosphate; catalyst: Glycerol-3-phosphate dehydrogenase [NAD(+)], cytoplasmic (GPD1)
2. Eicosadienoyl-CoA + Glycerol 3-phosphate => Coenzyme A + LPA(20:2(11Z,14Z)/0:0); catalyst: Glycerol-3-phosphate acyltransferase 1, mitochondrial (GPAM)
3. Eicosanoyl-CoA + LPA(20:2(11Z,14Z)/0:0) => Coenzyme A + PA(20:2(11Z,14Z)/20:0); catalyst: 1-acyl-sn-glycerol-3-phosphate acyltransferase alpha (AGPAT1)
4. Water + PA(20:2(11Z,14Z)/20:0) => DG(20:2(11Z,14Z)/20:0/0:0) + Phosphate; catalyst: Phosphatidate phosphatase LPIN1 (LPIN1)
5. Docosahexaenoyl-CoA + DG(20:2(11Z,14Z)/20:0/0:0) => TG(20:2(11Z,14Z)/20:0/22:6(4Z,7Z,10Z,13Z,16Z,19Z)) + Coenzyme A; catalyst: Diacylglycerol O-acyltransferase 1 (DGAT1)

Linked pathways:
Glycolysis via Dihydroxyacetone phosphate

Proteins:
Glycerol-3-phosphate acyltransferase 1, mitochondrial (GPAM, Q9HCL2); Glycerol-3-phosphate dehydrogenase [NAD(+)], cytoplasmic (GPD1, P21695); 1-acyl-sn-glycerol-3-phosphate acyltransferase alpha (AGPAT1, Q99943); Diacylglycerol O-acyltransferase 1 (DGAT1, O75907); Phosphatidate phosphatase LPIN1 (LPIN1, Q14693)

Metabolites:
Coenzyme A; DG(20:2(11Z,14Z)/20:0/0:0); Dihydroxyacetone phosphate; Docosahexaenoyl-CoA; Eicosadienoyl-CoA; Eicosanoyl-CoA; Glycerol 3-phosphate; Hydrogen Ion; LPA(20:2(11Z,14Z)/0:0); NAD; NADH; PA(20:2(11Z,14Z)/20:0); Phosphate; TG(20:2(11Z,14Z)/20:0/22:6(4Z,7Z,10Z,13Z,16Z,19Z)); Water

References:
PMID 18238778, PMID 21873652, PMID 16214399, PMID 8944226, PMID 24549054, PMID 7772607, PMID 14702039, PMID 17974005

Pathway: De Novo Triacylglycerol Biosynthesis TG(20:2(11Z,14Z)/20:0/22:6(4Z,7Z,10Z,13Z,16Z,19Z)) (SMP0034663, PW035565)